Glycolysis / Gluconeogenesis in Streptococcus infantis
Subsystem of 68892.124 (emmamglass/ProbioticsAndWomensHealth), a genome-scale metabolic model of Streptococcus infantis. It holds 23 reactions and 33 genes.
The model file names no subsystems; reactions are grouped by the subsystem or pathway that their identifiers have in BiGG, VMH, KEGG or MetaCyc, so a group may be only a fragment of its pathway.
Gene identifiers with a prefix, such as myl:C3E77_01360, appear to be sequence matches in KEGG and can belong to other species.

1. ATP:alpha-D-glucose 6-phosphotransferase (rxn38359_c), EC 2.7.1.1, 2.7.1.2
   ATP + ALPHA-D-GLUCOSE <-> ADP + 6-O-phosphonato-alpha-D-glucopyranose + H+  (cytosol)
   Genes: myl:C3E77_01360 or lim:L103DPR2_00083 or fmo:C4N19_01680 or cbe:Cbei_4565 or sor:SOR_0689

2. RXN-6182 (rxn38399_c), EC 5.3.1.9
   6-O-phosphonato-alpha-D-glucopyranose <-> 6-O-phosphonato-beta-D-fructofuranose  (cytosol)
   Genes: stra:ATM98_06300

3. 6-phosphofructokinase (rxn38004_c), EC 2.7.1.11
   ATP + 6-O-phosphonato-beta-D-fructofuranose <-> ADP + H+ + 1,6-di-O-phosphonato-beta-D-fructofuranose  (cytosol)
   Genes: stv:V470_05360

4. 1,6-Diphosphofructose aldolase (rxn38097_c), EC 4.1.2.13
   1,6-di-O-phosphonato-beta-D-fructofuranose <-> Glycerone-phosphate + Glyceraldehyde3-phosphate  (cytosol)
   Genes: sor:SOR_1434

5. Triosephosphate Isomerase (rxn33035_c), EC 5.3.1.1
   Glyceraldehyde3-phosphate <-> Glycerone-phosphate  (cytosol)
   Genes: sip:N597_06120

6. 3-phosphoglyceraldehyde dehydrogenase (rxn38113_c), EC 1.2.1.12, 1.2.1.59
   NAD + Phosphate + Glyceraldehyde3-phosphate <-> NADH + H+ + 1,3-Bisphospho-D-glycerate  (cytosol)
   Genes: sip:N597_08090

7. 3-PGK (rxn38257_c), EC 2.7.2.3
   3-Phosphoglycerate + ATP <-> 1,3-Bisphospho-D-glycerate + ADP  (cytosol)
   Genes: dsd:GD606_04755 or stra:ATM98_06010

8. Aldose 1-epimerase (rxn34185_c), EC 5.1.3.3
   D-Glucose <-> beta-D-Glucose  (cytosol)
   Genes: synp:Syn7502_02178 or sor:SOR_0063 or ssv:SSU98_0443

9. Glucokinase (rxn33404_c), EC 2.7.1.1, 2.7.1.2
   ATP + beta-D-Glucose <-> beta-D-Glucose 6-phosphate + ADP + H+  (cytosol)
   Genes: myl:C3E77_01360 or lim:L103DPR2_00083 or fmo:C4N19_01680 or cbe:Cbei_4565 or sor:SOR_0689

10. Salicin 6-phosphate glucohydrolase (rxn03482_c), EC 3.2.1.86
   Salicin-6P + H2O <-> Saligenin + beta-D-Glucose 6-phosphate  (cytosol)
   Genes: strn:SNAG_1664 or snt:SPT_0751

11. Arbutin 6-phosphate glucohydrolase (rxn03481_c), EC 3.2.1.86
   Arbutin-6P + H2O <-> Quinol + beta-D-Glucose 6-phosphate  (cytosol)
   Genes: strn:SNAG_1664 or snt:SPT_0751

12. Glucose-6-Phosphate Isomerase (rxn34220_c), EC 5.1.3.15, 5.3.1.9
   D-glucose-6-phosphate <-> beta-D-Glucose 6-phosphate  (cytosol)
   Genes: stra:ATM98_06300

13. Glucose-6-Phosphate Isomerase (rxn33486_c), EC 5.3.1.9
   beta-D-Glucose 6-phosphate <-> D-fructose-6-phosphate  (cytosol)
   Genes: stra:ATM98_06300

14. DIHYDLIPACETRANS-RXN (rxn38077_c), EC 2.3.1.12
   Dihydrolipoamide + Acetyl-CoA <-> S-Acetyldihydrolipoamide + CoA  (cytosol)
   Genes: sgo:SGO_1131

15. 2-(alpha-Hydroxyethyl)thiamine diphosphate:lipoamide (rxn34254_c), EC 1.2.4.1
   Lipoamide + 2-Hydroxyethyl-ThPP <-> TPP + S-Acetyldihydrolipoamide  (cytosol)
   Genes: scf:Spaf_1062 or strn:SNAG_0993

16. pyruvate dehydrogenase E1 component alpha subunit (rxn31361_c), EC 1.2.4.1, 2.2.1.6, 4.1.1.1
   Pyruvate + TPP + H+ -> CO2 + 2-Hydroxyethyl-ThPP  (cytosol)
   Genes: sor:SOR_1680 or scf:Spaf_1062 or strn:SNAG_0993 or scp:HMPREF0833_11917

17. (S)-Lactate:NAD+ oxidoreductase (rxn34240_c), EC 1.1.1.27
   L-Lactate + NAD <-> NADH + Pyruvate + H+  (cytosol)
   Genes: sor:SOR_0845

18. ATP:pyruvate 2-O-phosphotransferase (rxn35242_c), EC 2.7.1.40
   ADP + Phosphoenolpyruvate + H+ <-> ATP + Pyruvate  (cytosol)
   Genes: sig:N596_01315

19. Phosphoglucomutase (rxn33867_c), EC 5.4.2.2, 5.4.2.5
   Glucose-1-phosphate <-> D-glucose-6-phosphate  (cytosol)
   Genes: std:SPPN_07340 or salx:SALLE_v1c03860

20. 2-Phospho-D-glycerate 2,3-phosphomutase (rxn35234_c), EC 5.4.2.1, 5.4.2.11, 5.4.2.12
   3-Phosphoglycerate <-> 2-Phospho-D-glycerate  (cytosol)
   Genes: sip:N597_02125 or cpas:Clopa_0482

21. 14-3-2-protein (rxn37953_c), EC 4.2.1.11
   2-Phospho-D-glycerate <-> H2O + Phosphoenolpyruvate  (cytosol)
   Genes: spn:SP_1128

22. Enzyme N6-(Dihydrolipoyl)Lysine:Nad+ Oxidoreductase; Dihydrolipoyl Dehydrogenase (rxn31329_c), EC 1.8.1.4
   Dihydrolipoamide-E + NAD <-> Enzyme N6-(lipoyl)lysine + NADH + H+  (cytosol)
   Genes: sor:SOR_0990

23. ALCOHOL-DEHYDROG-RXN (rxn38034_c), EC 1.1.1.1, 1.1.1.71
   Ethanol + NAD <-> Acetaldehyde + NADH + H+  (cytosol)
   Genes: spn:SP_1855 or std:SPPN_10495 or sgw:D7D53_08255

Genes: sip:N597_06120, myl:C3E77_01360, lim:L103DPR2_00083, fmo:C4N19_01680, cbe:Cbei_4565, sor:SOR_0689, synp:Syn7502_02178, sor:SOR_0063, ssv:SSU98_0443, sor:SOR_1434, stv:V470_05360, dsd:GD606_04755, stra:ATM98_06010, sgo:SGO_1131, sor:SOR_0845, sor:SOR_1680, scf:Spaf_1062, strn:SNAG_0993, scp:HMPREF0833_11917, strn:SNAG_1664, snt:SPT_0751, std:SPPN_07340, salx:SALLE_v1c03860, sip:N597_08090, stra:ATM98_06300, spn:SP_1128, sip:N597_02125, cpas:Clopa_0482, sor:SOR_0990, sig:N596_01315, spn:SP_1855, std:SPPN_10495, sgw:D7D53_08255